Cardiolipin Biosynthesis CL(18:0/20:1(13Z)/20:1(13Z)/22:0) (SMP0081508, PW082524)

Organism: Arabidopsis thaliana
Category: Metabolite Pathway / Metabolic

Summary
Cardiolipin (CL) is an important component of the inner mitochondrial membrane, and it is essential for the optimal function of numerous enzymes that are involved in mitochondrial energy metabolism (Wikipedia). Cardiolipin biosynthesis occurs mainly in the mitochondria. All membrane-localized enzymes are coloured dark green in the image. First, dihydroxyacetone phosphate (or glycerone phosphate) from glycolysis is used by the chloroplastic enzyme glycerol-3-phosphate dehydrogenase [NAD(+)] to synthesize sn-glycerol 3-phosphate. Second, the mitochondrial enzyme glycerol-3-phosphate acyltransferase esterifies an acyl-group to the sn-1 position of sn-glycerol 3-phosphate to form 1-acyl-sn-glycerol 3-phosphate (lysophosphatidic acid or LPA). Third, the enzyme 1-acyl-sn-glycerol-3-phosphate acyltransferase converts LPA into phosphatidic acid (PA or 1,2-diacyl-sn-glycerol 3-phosphate) by esterifying an acyl-group to the sn-2 position of the glycerol backbone. PA is then transferred to the inner mitochondrial membrane to continue cardiolipin synthesis. Fourth, magnesium-dependent phosphatidate cytidylyltransferase catalyzes the conversion of PA into CDP-diacylglycerol. Fifth, CDP-diacylglycerol--glycerol-3-phosphate 3-phosphatidyltransferase synthesizes phosphatidylglycerophosphate (PGP). Sixth, phosphatidylglycerophosphatase and protein-tyrosine phosphatase dephosphorylates PGP to form phosphatidylglycerol (PG). Last, cardiolipin synthase catalyzes the synthesis of cardiolipin by transferring a phosphatidyl group from a second CDP-diacylglycerol to PG. It requires a divalent metal cation cofactor.

Reactions and transport
1. NADH + Dihydroxyacetone phosphate + Hydrogen Ion => NAD + Glycerol 3-phosphate; enzyme: Glycerol-3-phosphate dehydrogenase [NAD(+)], chloroplastic (DHAPRD)
2. Stearoyl-CoA + Glycerol 3-phosphate => Coenzyme A + LPA(18:0/0:0); enzyme: glycerol-3-phosphate acyltransferase 1 (GPAT1)
3. Paullinoyl-CoA + LPA(18:0/0:0) => Coenzyme A + PA(18:0/20:1(13Z)); enzyme: 1-acyl-sn-glycerol-3-phosphate acyltransferase 3 (LPAT3)
4. Transport: PA(18:0/20:1(13Z)) [Mitochondrial Outer Membrane] => PA(18:0/20:1(13Z)) [Mitochondrial Inner Membrane]
5. PA(18:0/20:1(13Z)) + Cytidine triphosphate => CDP-DG(18:0/20:1(13Z)) + Pyrophosphate; enzyme: Phosphatidate cytidylyltransferase 1 (CDS1); EC 2.7.7.41
6. CDP-DG(18:0/20:1(13Z)) + Glycerol 3-phosphate => Cytidine monophosphate + PGP(18:0/20:1(13Z)); enzyme: CDP-diacylglycerol--glycerol-3-phosphate 3-phosphatidyltransferase 1, chloroplastic (PGP1); EC 2.7.8.5
7. Water + PGP(18:0/20:1(13Z)) => PG(18:0/20:1(13Z)) + Phosphate; enzyme: Putative dual specificity protein phosphatase DSP8 (AT2G35680)
8. PG(18:0/20:1(13Z)) + CDP-DG(20:1(13Z)/22:0) => Cytidine monophosphate + CL(18:0/20:1(13Z)/20:1(13Z)/22:0); enzyme: Cardiolipin synthase (CMP-forming), mitochondrial (CLS)

Linked pathways
Glycolysis via Dihydroxyacetone phosphate

Proteins
Cardiolipin synthase (CMP-forming), mitochondrial (CLS, Q93YW7); Phosphatidate cytidylyltransferase 1 (CDS1, O04928); 1-acyl-sn-glycerol-3-phosphate acyltransferase 3 (LPAT3, Q9SYC8); Putative dual specificity protein phosphatase DSP8 (AT2G35680, Q9ZQP1); glycerol-3-phosphate acyltransferase 1 (GPAT1, Q9SHJ5); CDP-diacylglycerol--glycerol-3-phosphate 3-phosphatidyltransferase 1, chloroplastic (PGP1, O80952); Glycerol-3-phosphate dehydrogenase [NAD(+)] 1, chloroplastic (DHAPRD, Q9SCX9)

Metabolites
CDP-DG(18:0/20:1(13Z)); CDP-DG(20:1(13Z)/22:0); CL(18:0/20:1(13Z)/20:1(13Z)/22:0); Coenzyme A; Cytidine monophosphate; Cytidine triphosphate; Dihydroxyacetone phosphate; Glycerol 3-phosphate; Hydrogen Ion; LPA(18:0/0:0); NAD; NADH; PA(18:0/20:1(13Z)); PG(18:0/20:1(13Z)); PGP(18:0/20:1(13Z)); Paullinoyl-CoA; Phosphate; Pyrophosphate; Stearoyl-CoA; Water

References
PMID 22409430, PMID 22303259, PMID 9628582, PMID 27862469, PMID 14593172, PMID 12897259, PMID 11130712, PMID 14993207, PMID 9085581, PMID 12068104, PMID 10617197